# Valine, leucine and isoleucine degradation - Pandoraea pnomenusa DSM 16536
KEGG pathway ppnm00280
Organism: Pandoraea pnomenusa DSM 16536 (Prokaryotes > Bacteria > Betaproteobacteria > Pandoraea)
Genes are placed on KEGG's reference pathway by orthology. The organism may not use every step.
Class: Metabolism > Amino acid metabolism

Leucine degradation, leucine => acetoacetate + acetyl-CoA (module M00036, partly present):
1. L-Leucine <=> 4-Methyl-2-oxopentanoate. L-Leucine + 2-Oxoglutarate <=> 4-Methyl-2-oxopentanoate + L-Glutamate (R01090, EC 2.6.1.42). Catalysed by branched-chain amino acid aminotransferase: LV28_17465.
2. 4-Methyl-2-oxopentanoate + Enzyme N6-(lipoyl)lysine => [Dihydrolipoyllysine-residue (2-methylpropanoyl)transferase] S-(3-methylbutanoyl)dihydrolipoyllysine. Reaction R07601 then R07602. No gene is listed for this step.
3. [Dihydrolipoyllysine-residue (2-methylpropanoyl)transferase] S-(3-methylbutanoyl)dihydrolipoyllysine => 3-Methylbutanoyl-CoA + Enzyme N6-(dihydrolipoyl)lysine. Reaction R04097. No gene is listed for this step.
4. Enzyme N6-(dihydrolipoyl)lysine => Enzyme N6-(lipoyl)lysine. Enzyme N6-(dihydrolipoyl)lysine + NAD+ <=> Enzyme N6-(lipoyl)lysine + NADH + H+ (R07618, EC 1.8.1.4). Catalysed by dihydrolipoyl dehydrogenase: LV28_04075, LV28_24425.
5. From the product of step 3: 3-Methylbutanoyl-CoA => 3-Methylcrotonyl-CoA. 3-Methylbutanoyl-CoA + FAD <=> 3-Methylcrotonyl-CoA + FADH2 (R04095, EC 1.3.8.4, 1.3.8.7). Catalysed by acyl-CoA dehydrogenase: LV28_23765; isovaleryl-CoA dehydrogenase: LV28_16395.
6. 3-Methylcrotonyl-CoA => 3-Methylglutaconyl-CoA. ATP + 3-Methylcrotonyl-CoA + HCO3- <=> ADP + Orthophosphate + 3-Methylglutaconyl-CoA (R04138, EC 6.4.1.4). Catalysed by 3-methylcrotonyl-CoA carboxylase alpha subunit: LV28_16330; 3-methylcrotonyl-CoA carboxylase beta subunit: LV28_16360.
7. 3-Methylglutaconyl-CoA <=> (S)-3-Hydroxy-3-methylglutaryl-CoA. (S)-3-Hydroxy-3-methylglutaryl-CoA <=> 3-Methylglutaconyl-CoA + H2O (R02085, EC 4.2.1.18). Catalysed by methylglutaconyl-CoA hydratase: LV28_16355.
8. (S)-3-Hydroxy-3-methylglutaryl-CoA => Acetoacetate. (S)-3-Hydroxy-3-methylglutaryl-CoA <=> Acetyl-CoA + Acetoacetate (R01360, EC 4.1.3.4). Catalysed by hydroxymethylglutaryl-CoA lyase: LV28_16275.

Further reactions:
(S)-2-Methylbutanoyl-CoA => 2-Methylbut-2-enoyl-CoA. (S)-2-Methylbutanoyl-CoA + Acceptor <=> 2-Methylbut-2-enoyl-CoA + Reduced acceptor (R03172, EC 1.3.8.7). Catalysed by acyl-CoA dehydrogenase: LV28_23765.
2-Methylbut-2-enoyl-CoA => (2S,3S)-3-Hydroxy-2-methylbutanoyl-CoA. (2S,3S)-3-Hydroxy-2-methylbutanoyl-CoA <=> 2-Methylbut-2-enoyl-CoA + H2O (R04204, EC 4.2.1.17). Catalysed by enoyl-CoA hydratase: LV28_11565.
2-Methylacetoacetyl-CoA => Propanoyl-CoA + Acetyl-CoA. Propanoyl-CoA + Acetyl-CoA <=> CoA + 2-Methylacetoacetyl-CoA (R00927, EC 2.3.1.16). Catalysed by acetyl-CoA acyltransferase: LV28_12020, LV28_18355.
Acetyl-CoA <=> Acetoacetyl-CoA. 2 Acetyl-CoA <=> CoA + Acetoacetyl-CoA (R00238, EC 2.3.1.16, 2.3.1.9). Catalysed by acetyl-CoA C-acetyltransferase: LV28_03540, LV28_03855, LV28_03880, LV28_08320, LV28_14895, LV28_16380, LV28_17390; acetyl-CoA acyltransferase: LV28_12020, LV28_18355.
2-Methylpropanoyl-CoA => 2-Methylprop-2-enoyl-CoA. 2-Methylpropanoyl-CoA + Acceptor <=> 2-Methylprop-2-enoyl-CoA + Reduced acceptor (R02661, EC 1.3.8.7). Catalysed by acyl-CoA dehydrogenase: LV28_23765.
2-Methylprop-2-enoyl-CoA => (S)-3-Hydroxyisobutyryl-CoA. 2-Methylprop-2-enoyl-CoA + H2O <=> (S)-3-Hydroxyisobutyryl-CoA (R04224, EC 4.2.1.17). Catalysed by enoyl-CoA hydratase: LV28_11565.
(S)-3-Hydroxyisobutyrate <=> (S)-Methylmalonate semialdehyde. (S)-3-Hydroxyisobutyrate + NAD+ <=> (S)-Methylmalonate semialdehyde + NADH + H+ (R05066, EC 1.1.1.31). Catalysed by 3-hydroxyisobutyrate dehydrogenase: LV28_06790, LV28_10290.
(S)-Methylmalonate semialdehyde => Methylmalonate. (S)-Methylmalonate semialdehyde + NAD+ + H2O <=> Methylmalonate + NADH + H+ (R03869, EC 1.2.1.3). Catalysed by aldehyde dehydrogenase (NAD+): LV28_01250, LV28_06785, LV28_21190.
Methylmalonate => (R)-Methylmalonyl-CoA. Methylmalonate + CoA + ATP <=> (R)-Methylmalonyl-CoA + AMP + Diphosphate (R03383, EC 6.2.1.-). Catalysed by malonyl-CoA/methylmalonyl-CoA synthetase: LV28_20820.
3-Methylcrotonyl-CoA <=> 3-Hydroxyisovaleryl-CoA. 3-Hydroxyisovaleryl-CoA <=> 3-Methylcrotonyl-CoA + H2O (R04137, EC 4.2.1.17). Catalysed by enoyl-CoA hydratase: LV28_11565.
Acetoacetate <=> Acetoacetyl-CoA. Succinyl-CoA + Acetoacetate <=> Succinate + Acetoacetyl-CoA (R00410, EC 2.8.3.5). Catalysed by 3-oxoacid CoA-transferase subunit A: LV28_04440; 3-oxoacid CoA-transferase subunit B: LV28_04435.
L-Valine <=> 3-Methyl-2-oxobutanoic acid. L-Valine + 2-Oxoglutarate <=> 3-Methyl-2-oxobutanoic acid + L-Glutamate (R01214, EC 2.6.1.42). Catalysed by branched-chain amino acid aminotransferase: LV28_17465.
2-Methyl-3-oxopropanoate => Propanoyl-CoA. 2-Methyl-3-oxopropanoate + CoA + NAD+ <=> Propanoyl-CoA + CO2 + NADH + H+ (R00922, EC 1.2.1.27). Catalysed by malonate-semialdehyde dehydrogenase (acetylating) / methylmalonate-semialdehyde dehydrogenase: LV28_10295, LV28_14245, LV28_15830.
L-Isoleucine <=> (S)-3-Methyl-2-oxopentanoic acid. L-Isoleucine + 2-Oxoglutarate <=> (S)-3-Methyl-2-oxopentanoic acid + L-Glutamate (R02199, EC 2.6.1.42). Catalysed by branched-chain amino acid aminotransferase: LV28_17465.
L-3-Aminoisobutanoate <=> (S)-Methylmalonate semialdehyde. L-Alanine + (S)-Methylmalonate semialdehyde <=> Pyruvate + L-3-Aminoisobutanoate (R04187, EC 2.6.1.18). Catalysed by beta-alanine--pyruvate transaminase: LV28_15825.
